One subsystem of 1400147.3 (emmamglass/ProbioticsAndWomensHealth), a genome-scale metabolic model of Enterobacter cloacae UCI 24: 12 reactions and 26 genes.
The model file names no subsystems; reactions are grouped by the subsystem or pathway that their identifiers have in BiGG, VMH, KEGG or MetaCyc, so a group may be only a fragment of its pathway.
Identifiers like caba:SBC2_75270 are KEGG genes, often of other species, which seem to stand in for this genome's matching genes.

reaction | equation | compartment | EC | gene rule | PMID
Complex_II | Q + Succinate ⇌ Fumarate + QH2 | cytosol | 1.3.5.1 | caba:SBC2_75270 or ecln:ECNIH4_20860 or ecln:ECNIH4_16075 or enc:ECL_03010 or ecln:ECNIH4_20855 or ecln:ECNIH4_20850 or ecln:ECNIH4_08390 or lhk:LHK_02418 or eas:Entas_1200 or lpd:AYR62_15150 or ecln:ECNIH4_16070 or ecle:ECNIH2_02950 | -
Fumarate Hydratase | L-Malate ⇌ H2O + Fumarate | cytosol | 4.2.1.2 | ecln:ECNIH4_08380 or ecln:ECNIH4_12915 or ecln:ECNIH4_12910 or ccv:CCV52592_0433 | -
Malate Dehydrogenase (Nad) | NAD + L-Malate ⇌ NADH + Oxaloacetate + H+ | cytosol | 1.1.1.299, 1.1.1.37 | ecln:ECNIH4_02730 | -
Citrate Synthase | H2O + Acetyl-CoA + Oxaloacetate → CoA + H+ + Citrate | cytosol | 2.3.3.1, 2.3.3.16, 2.3.3.3 | ecln:ECNIH4_16090 | -
Aconitate Hydratase | Citrate ⇌ H2O + cis-Aconitate | cytosol | 4.2.1.3, 4.2.1.4 | ecln:ECNIH4_18985 or ecln:ECNIH4_10595 or hyf:DTO96_101282 | -
Aconitate Hydratase, Cytoplasmic, Putative / Citrate Hydro-Lyase/Aconitase, Putative | H2O + cis-Aconitate ⇌ Isocitrate | cytosol | 4.2.1.3 | ecln:ECNIH4_18985 or ecln:ECNIH4_10595 or hyf:DTO96_101282 | -
Isocitrate:Nadp+ Oxidoreductase | Isocitrate + NADP ⇌ NADPH + H+ + Oxalosuccinate | cytosol | 1.1.1.42 | ecln:ECNIH4_13850 | -
IDH (ambiguous) | Oxalosuccinate + H+ → 2-Oxoglutarate + CO2 | cytosol | 1.1.1.42, 4.1.1.- | ecln:ECNIH4_13850 | -
2-Oxoglutarate Dehydrogenase E1 Component, Putative / Oxoglutarate Decarboxylase, Putative / Alpha-Ketoglutaric Dehydrogenase, Putative | 2-Oxoglutarate + TPP + H+ → 3-Carboxy-1-hydroxypropyl-ThPP + CO2 | cytosol | 1.2.4.2 | ecln:ECNIH4_16065 | -
2-oxoglutarate dehydrogenase E1 component, putative / oxoglutarate decarboxylase, putative / alpha-ketoglutaric dehydrogenase, putative | 3-Carboxy-1-hydroxypropyl-ThPP + Enzyme N6-(lipoyl)lysine ⇌ TPP + S-Succinyldihydrolipoamide-E | cytosol | 1.2.4.2 | ecln:ECNIH4_16065 | -
2-oxoacid dehydrogenase family protein | Dihydrolipoamide-E + Succinyl-CoA ⇌ S-Succinyldihydrolipoamide-E + CoA | cytosol | 2.3.1.61 | ecln:ECNIH4_16060 | -
Succinate Thiokinase | ATP + CoA + Succinate ⇌ ADP + Phosphate + Succinyl-CoA | cytosol | 6.2.1.5 | enc:ECL_03004 or enc:ECL_03003 | -

Subsystem: Citrate cycle (TCA cycle)